EMBL GEMs Bacillus amyloliquefaciens DSM 7: Fatty Acid Metabolism
Organism: Bacillus amyloliquefaciens DSM 7
4 reactions.
The model file names no subsystems; reactions are grouped by the subsystem or pathway that their identifiers have in BiGG, VMH, KEGG or MetaCyc, so a group may be only a fragment of its pathway.

1. FAO10
   ATP + 9 CoA + 7 FAD + 8 H2O + 8 NAD+ + Octadecenoate (n-C18:1) => 9 Acetyl-CoA + AMP + 7 FADH2 + 8 H+ + 8 NADH + Diphosphate  (cytosol)

2. Fatty acid oxidation (n-C16:0) (FAO2)
   ATP + 8 CoA + 7 FAD + 7 H2O + Hexadecanoate (n-C16:0) + 7 NAD+ => 8 Acetyl-CoA + AMP + 7 FADH2 + 7 H+ + 7 NADH + Diphosphate  (cytosol)

3. Fatty acid oxidation (octadecanoate) (FAO3)
   ATP + 9 CoA + 8 FAD + 8 H2O + 8 NAD+ + Octadecanoate (n-C18:0) => 9 Acetyl-CoA + AMP + 8 FADH2 + 8 H+ + 8 NADH + Diphosphate  (cytosol)

4. FAS200
   3 H+ + Malonyl-CoA + 2 NADPH + Octadecanoate (n-C18:0) => CO2 + CoA + H2O + 2 NADP+ + Arachidic acid  (cytosol)